mCADM1 (ssbio/Alveolar-Macrophage): genome-scale metabolic model of an organism or community that the file does not name
File mCADM1.xml in the GitHub repository ssbio/Alveolar-Macrophage.

The model has 3744 reactions, 3285 metabolites and 0 genes. Metabolites by compartment: cytosol 3284, compartment i 1.
The model file names no subsystems; reactions are grouped by the subsystem or pathway that their identifiers have in BiGG, VMH, KEGG or MetaCyc, so a group may be only a fragment of its pathway.

Subsystems (reactions, genes):
- Reactions with no subsystem: 3001, 0
- Exchange and demand reactions: 733, 0
- Transport: 10, 0

Biomass reaction 'biomass_mac': 0.396559 'MAM01307c[c]' + 0.011499 'MAM03419c[c]' + 0.048664 'MAM01334c[c]' + 0.325725 'MAM01365c[c]' + 0.215408 'MAM01369c[c]' + 0.282759 'MAM01370c[c]' + 25.1735 'MAM01371c[c]' + 0.020931 'MAM01450c[c]' + 0.042373 'MAM01590c[c]' + 0.127154 'MAM01628c[c]' + 0.003668 'MAM00240c[c]' + 0.021495 'MAM01639c[c]' + 0.014937 'MAM01644c[c]' + 0.014937 'MAM01686c[c]' + 0.021495 'MAM01752c[c]' + 0.280437 'MAM01975c[c]' + 0.424429 'MAM01974c[c]' + 0.366948 'MAM01986c[c]' + 0.528028 'MAM01992c[c]' + 0.043711 'MAM02016c[c]' + 25.1735 'MAM02040c[c]' + 0.004851 'MAM02674c[c]' + 0.001222 'MAM02675c[c]' + 0.153863 'MAM02125c[c]' + 0.259535 'MAM02184c[c]' + 0.580614 'MAM02360c[c]' + 0.351852 'MAM02426c[c]' + 0.126574 'MAM02471c[c]' + 0.004737 'MAM02938c[c]' + 0.003853 'MAM02646c[c]' + 0.003742 'MAM02750c[c]' + 0.031527 'MAM02684c[c]' + 0.021107 'MAM02685c[c]' + 0.008918 'MAM02715c[c]' + 0.214247 'MAM02724c[c]' + 0.346627 'MAM02770c[c]' + 0.001025 'MAM02808c[c]' + 0.476684 'MAM02896c[c]' + 0.00705 'MAM02908c[c]' + 0.002742 'MAM02959c[c]' + 0.303661 'MAM02993c[c]' + 0.069674 'MAM03089c[c]' + 0.001362 'MAM02494c[c]' + 0.156185 'MAM03101c[c]' + 0.046025 'MAM03114c[c]' + 0.347207 'MAM03135c[c]' => 25.1735 'MAM01285c[c]' + 25.1735 'MAM02039c[c]' + 25.1735 'MAM02751c[c]'